One subsystem of GCA_002959915.1 (dienerlab/2026_strain_course), a genome-scale metabolic model of an organism or community that the file does not name: 5 reactions and 3 genes.

reaction | equation | compartment | EC | gene rule | PMID
ATP phosphohydrolase (protein-secreting) | H2O + ATP → Phosphate + H+ + ADP | cytosol | 7.1.2.2 | PPDE01000003_1_160 | -
UDP-N-acetyl-D-glucosamine 2-epimerase | H2O + UDP-N-acetylglucosamine → UDP + N-Acetyl-D-mannosamine | cytosol | 5.1.3.14 | PPDE01000003_1_153 | -
UDP-N-acetyl-D-glucosamine 2-epimerase | UDP-N-acetylglucosamine ⇌ UDP-N-acetyl-D-mannosamine | cytosol | 5.1.3.14 | PPDE01000003_1_153 | -
N-acetyl-D-mannosamine N-acetylmannosaminohydrolase | H2O + UDP-N-acetyl-D-mannosamine → UDP + N-Acetyl-D-mannosamine | cytosol | 5.1.3.14 | PPDE01000003_1_153 | -
UDP-N-acetyl-D-glucosamine:undecaprenyl-phosphate N-acetyl-D-glucosamine phosphotransferase | UDP-N-acetylglucosamine + Undecaprenylphosphate ⇌ UMP + Undecaprenyl diphospho N-acetyl-glucosamine | cytosol | 2.7.8.33 | PPDE01000003_1_152 | -

Subsystem: poly(ribitol phosphate) wall teichoic acid biosynthesis II (S. aureus)